One subsystem of AGORA2 Bacteroides vulgatus ERR2230091, a genome-scale metabolic model of Bacteroides vulgatus ERR2230091, version 2.01: 15 reactions and 12 genes.

1. L-aspartate oxidase, EC 1.4.3.16
   L-aspartate + H2O + O2 -> Hydrogen peroxide + Ammonium + Oxaloacetate  (cytosol)
   Genes: ERR2230091.contigs.RAST.CDS.3706

2. L-aspartate oxidase, EC 1.4.3.16
   L-aspartate + Fumarate -> H+ + Iminoaspartate + Succinate  (cytosol)

3. quinolinate synthase, EC 4.1.99.-
   Dihydroxyacetone phosphate + Iminoaspartate -> 2 H2O + phosphate + quinolinate(2-)  (cytosol)
   Genes: ERR2230091.contigs.RAST.CDS.3742

4. Nicotinate-Nucleotide Diphosphorylase (Carboxylating), EC 2.4.2.19
   2 H+ + 5-Phospho-alpha-D-ribose 1-diphosphate + quinolinate(2-) -> CO2 + Nicotinate D-ribonucleotide + Diphosphate  (cytosol)
   Genes: ERR2230091.contigs.RAST.CDS.2016

5. Nicotinate-Nucleotide Adenylyltransferase, EC 2.7.7.1, 2.7.7.18
   ATP + H+ + Nicotinate D-ribonucleotide -> Deamino-NAD+ + Diphosphate  (cytosol)
   Genes: ERR2230091.contigs.RAST.CDS.2129

6. NAD synthase (nh3), EC 6.3.1.5, 6.3.5.1
   ATP + Deamino-NAD+ + Ammonium -> AMP + H+ + NAD+ + Diphosphate  (cytosol)
   Genes: ERR2230091.contigs.RAST.CDS.2026

7. NAD Synthase (Glutamine-Hydrolysing), EC 6.3.5.1
   ATP + Deamino-NAD+ + L-glutamine + H2O -> AMP + L-glutamate + H+ + NAD+ + Diphosphate  (cytosol)
   Genes: ERR2230091.contigs.RAST.CDS.2026

8. Nicotinate-nucleotide dimethylbenzimidazole phosphoribosyltransferase, EC 2.4.2.21
   5,6-Dimethylbenzimidazole + Nicotinate D-ribonucleotide -> N1-(5-Phospho-alpha-D-ribosyl)-5,6-dimethylbenzimidazole + H+ + Nicotinate  (cytosol)
   Genes: ERR2230091.contigs.RAST.CDS.781

9. NAPRTase, EC 2.4.2.11
   H+ + Nicotinate + 5-Phospho-alpha-D-ribose 1-diphosphate -> Nicotinate D-ribonucleotide + Diphosphate  (cytosol)

10. Nicotinate D-Ribonucleotide Phosphohydrolase, EC 3.1.3.-, 3.1.3.5
   H2O + Nicotinate D-ribonucleotide -> Nicotinate D-ribonucleoside + phosphate  (cytosol)
   Genes: ERR2230091.contigs.RAST.CDS.2437 or ERR2230091.contigs.RAST.CDS.2436 or ERR2230091.contigs.RAST.CDS.4907

11. nucleotide phosphatase, EC 2.4.2.1
   H+ + Nicotinate + alpha-D-Ribose 1-phosphate <-> Nicotinate D-ribonucleoside + phosphate  (cytosol)
   Genes: ERR2230091.contigs.RAST.CDS.972 or ERR2230091.contigs.RAST.CDS.553

12. L-aspartate oxidase, EC 1.4.3.16
   L-aspartate + O2 -> Hydrogen peroxide + H+ + Iminoaspartate  (cytosol)
   Genes: ERR2230091.contigs.RAST.CDS.3706

13. NAD Kinase, EC 2.7.1.23
   ATP + NAD+ -> ADP + H+ + NADP+  (cytosol)
   Genes: ERR2230091.contigs.RAST.CDS.1536

14. NAD kinase (dTTP), EC 2.7.1.23
   dTTP + NAD+ -> dTDP + H+ + NADP+  (cytosol)
   Genes: ERR2230091.contigs.RAST.CDS.1536

15. Purine-Nucleoside Phosphorylase, EC 2.4.2.-, 2.4.2.1
   phosphate + N-Ribosylnicotinamide <-> H+ + Nicotinamide + alpha-D-Ribose 1-phosphate  (cytosol)
   Genes: (ERR2230091.contigs.RAST.CDS.553 or ERR2230091.contigs.RAST.CDS.972) or ERR2230091.contigs.RAST.CDS.972

Genes: ERR2230091.contigs.RAST.CDS.3706, ERR2230091.contigs.RAST.CDS.1536, ERR2230091.contigs.RAST.CDS.2026, ERR2230091.contigs.RAST.CDS.2129, ERR2230091.contigs.RAST.CDS.781, ERR2230091.contigs.RAST.CDS.2016, ERR2230091.contigs.RAST.CDS.972, ERR2230091.contigs.RAST.CDS.553, ERR2230091.contigs.RAST.CDS.2437, ERR2230091.contigs.RAST.CDS.2436, ERR2230091.contigs.RAST.CDS.4907, ERR2230091.contigs.RAST.CDS.3742

Subsystem: NAD metabolism